One subsystem of Path2Models BMID000000142424, a genome-scale metabolic model of Nitrososphaera gargensis (strain Ga9.2): 11 reactions and 11 genes.
The model assigns no subsystems; reactions are grouped by the KEGG pathway of their KEGG reaction, so a group may be only a fragment of its pathway. Arrows are two-way because the pipeline did not curate directions.

1. ATP:L-aspartate 4-phosphotransferase, EC 2.7.2.4
   ATP + L-aspartate(1-) ⇌ 4-phosphonato-L-aspartic acid(2-) + ADP  (intracellular)
   Genes: NGAR_RS11865 [Ngar_c25250] or NGAR_RS15880 [Ngar_c33870]

2. L-Aspartate-4-semialdehyde:NADP+ oxidoreductase (phosphorylating), EC 1.2.1.11
   H(+) + 4-phosphonato-L-aspartic acid(2-) + NADPH ⇌ L-aspartate 4-semialdehyde + NADP(+) + phosphate  (intracellular)
   Genes: asd [Ngar_c01110]

3. L-Homoserine:NAD+ oxidoreductase, EC 1.1.1.3
   H(+) + NADH(2-) + L-aspartate 4-semialdehyde ⇌ L-homoserine zwitterion + NAD(+)  (intracellular)
   Genes: NGAR_RS07895 [Ngar_c16950]

4. L-homoserine:NADP+ oxidoreductase, EC 1.1.1.3
   H(+) + L-aspartate 4-semialdehyde + NADPH ⇌ L-homoserine zwitterion + NADP(+)  (intracellular)
   Genes: NGAR_RS07895 [Ngar_c16950]

5. LysW-gamma-L-alpha-aminoadipate 6-semialdehyde:NADP+ 6-oxidoreductase (phosphorylating), EC 1.2.1.-
   H(+) + LysW-gamma-L-alpha-aminoadipyl 6-phosphate + NADPH ⇌ 2 H(+) + LysW-gamma-L-alpha-aminoadipate 6-semialdehyde + NADP(+) + phosphate  (intracellular)
   Genes: argC [Ngar_c29960]

6. LysW-gamma-L-lysine carboxypeptidase
   H(+) + LysW-gamma-L-lysine + H2O ⇌ alpha-Aminoadipate carrier protein LysW + L-lysinium(1+)  (intracellular)
   Genes: NGAR_RS06735 [Ngar_c14550]

7. LysW:L-2-aminoadipate ligase (ADP-forming), EC 6.3.2.-
   alpha-Aminoadipate carrier protein LysW + L-2-aminoadipate + ATP ⇌ LysW-gamma-L-alpha-aminoadipate + ADP + phosphate  (intracellular)
   Genes: lysX [Ngar_c14560] or lysX [Ngar_c29970]

8. ATP:LysW-gamma-L-alpha-aminoadipate 6-phosphotransferase, EC 2.7.2.-
   H(+) + LysW-gamma-L-alpha-aminoadipate + ATP ⇌ LysW-gamma-L-alpha-aminoadipyl 6-phosphate + ADP  (intracellular)
   Genes: NGAR_RS14055 [Ngar_c29950]

9. meso-2,6-diaminoheptanedioate carboxy-lyase (L-lysine-forming), EC 4.1.1.20
   H(+) + meso-2,6-diaminopimelic acid dizwitterion ⇌ CO(2) + L-lysinium(1+)  (intracellular)
   Genes: NGAR_RS14485 [Ngar_c30800]

10. N-Succinyl-L-2,6-diaminoheptanedioate:2-oxoglutarate amino-transferase, EC 2.6.1.17
   L-2-succinylamino-6-oxoheptanedioate(3-) + L-glutamate ⇌ N-(3-carboxylatopropionyl)-LL-2,6-diaminopimelate(2-) + 2-oxoglutarate  (intracellular)
   Genes: NGAR_RS14050 [Ngar_c29940]

11. 2-Hydroxybutane-1,2,4-tricarboxylate hydro-lyase, EC 4.2.1.114, 4.2.1.36, 4.2.1.79
   H2O + but-1-ene-1,2,4-tricarboxylate ⇌ (2R)-homocitrate  (intracellular)
   Genes: NGAR_RS13370 [Ngar_c28500]

Genes: NGAR_RS11865, NGAR_RS15880, asd, NGAR_RS07895, NGAR_RS06735, argC, NGAR_RS14055, lysX, NGAR_RS14050, NGAR_RS14485, NGAR_RS13370

Subsystem: Lysine biosynthesis